Biosynthesis of amino acids - Thermoplasma acidophilum
KEGG pathway tac01230
Organism: Thermoplasma acidophilum (Prokaryotes > Archaea > Thermoplasmatota > Thermoplasma)
Genes are placed on KEGG's reference pathway by orthology. The organism may not use every step.
Class: Pathway map

[Glycolysis, core module involving three-carbon compounds (module M00002, complete in this genome)]
(1) Glycerone phosphate <=> D-Glyceraldehyde 3-phosphate. D-Glyceraldehyde 3-phosphate <=> Glycerone phosphate (R01015, EC 5.3.1.1). Catalysed by triosephosphate isomerase (TIM): Ta0313.
(2) D-Glyceraldehyde 3-phosphate <=> 3-Phospho-D-glyceroyl phosphate. D-Glyceraldehyde 3-phosphate + Orthophosphate + NAD+ <=> 3-Phospho-D-glyceroyl phosphate + NADH + H+ (R01061, EC 1.2.1.59). Catalysed by glyceraldehyde-3-phosphate dehydrogenase (NAD(P)+) (phosphorylating): Ta1103. Alternatively: D-Glyceraldehyde 3-phosphate + Orthophosphate + NADP+ <=> 3-Phospho-D-glyceroyl phosphate + NADPH + H+ (R01063, EC 1.2.1.59). Catalysed by glyceraldehyde-3-phosphate dehydrogenase (NAD(P)+) (phosphorylating): Ta1103.
(3) 3-Phospho-D-glyceroyl phosphate <=> 3-Phospho-D-glycerate. ATP + 3-Phospho-D-glycerate <=> ADP + 3-Phospho-D-glyceroyl phosphate (R01512, EC 2.7.2.3). Catalysed by phosphoglycerate kinase: Ta1075.
(4) 3-Phospho-D-glycerate <=> 2-Phospho-D-glycerate. 2-Phospho-D-glycerate <=> 3-Phospho-D-glycerate (R01518, EC 5.4.2.11, 5.4.2.12). Catalysed by 2,3-bisphosphoglycerate-dependent phosphoglycerate mutase: Ta0823, Ta1347; 2,3-bisphosphoglycerate-independent phosphoglycerate mutase: Ta0413.
(5) 2-Phospho-D-glycerate <=> Phosphoenolpyruvate. 2-Phospho-D-glycerate <=> Phosphoenolpyruvate + H2O (R00658, EC 4.2.1.11). Catalysed by enolase 1/2/3: Ta0882.
(6) Phosphoenolpyruvate => Pyruvate. ATP + Pyruvate <=> ADP + Phosphoenolpyruvate (R00200, EC 2.7.1.40). Catalysed by pyruvate kinase: Ta0896.

[Tryptophan biosynthesis, chorismate => tryptophan (module M00023, complete in this genome)]
(1) Chorismate => Anthranilate. Chorismate + Ammonia <=> Anthranilate + Pyruvate + H2O (R00985, EC 4.1.3.27). Catalysed by anthranilate synthase component I: Ta0806; anthranilate synthase component II: Ta0807. Alternatively: Chorismate + L-Glutamine <=> Anthranilate + Pyruvate + L-Glutamate (R00986, EC 4.1.3.27). Catalysed by anthranilate synthase component I: Ta0806; anthranilate synthase component II: Ta0807.
(2) Anthranilate => N-(5-Phospho-D-ribosyl)anthranilate. N-(5-Phospho-D-ribosyl)anthranilate + Diphosphate <=> Anthranilate + 5-Phospho-alpha-D-ribose 1-diphosphate (R01073, EC 2.4.2.18). Catalysed by anthranilate phosphoribosyltransferase: Ta0804.
(3) N-(5-Phospho-D-ribosyl)anthranilate <=> 1-(2-Carboxyphenylamino)-1-deoxy-D-ribulose 5-phosphate (R03509, EC 5.3.1.24). Catalysed by phosphoribosylanthranilate isomerase: Ta0805.
(4) 1-(2-Carboxyphenylamino)-1-deoxy-D-ribulose 5-phosphate => Indoleglycerol phosphate. 1-(2-Carboxyphenylamino)-1-deoxy-D-ribulose 5-phosphate <=> Indoleglycerol phosphate + CO2 + H2O (R03508, EC 4.1.1.48). Catalysed by indole-3-glycerol phosphate synthase: Ta0808.
(5) Indoleglycerol phosphate => L-Tryptophan. L-Serine + Indoleglycerol phosphate <=> L-Tryptophan + D-Glyceraldehyde 3-phosphate + H2O (R02722, EC 4.2.1.20). Catalysed by tryptophan synthase alpha chain: Ta0803; tryptophan synthase beta chain: Ta0669.

[Threonine biosynthesis, aspartate => homoserine => threonine (module M00018, complete in this genome)]
(1) L-Aspartate => 4-Phospho-L-aspartate. ATP + L-Aspartate <=> ADP + 4-Phospho-L-aspartate (R00480, EC 2.7.2.4). Catalysed by aspartate kinase: Ta0364.
(2) 4-Phospho-L-aspartate => L-Aspartate 4-semialdehyde. L-Aspartate 4-semialdehyde + Orthophosphate + NADP+ <=> 4-Phospho-L-aspartate + NADPH + H+ (R02291, EC 1.2.1.11). Catalysed by aspartate-semialdehyde dehydrogenase: Ta0363.
(3) L-Aspartate 4-semialdehyde => L-Homoserine. L-Homoserine + NAD+ <=> L-Aspartate 4-semialdehyde + NADH + H+ (R01773, EC 1.1.1.3). Catalysed by homoserine dehydrogenase: Ta1179. Alternatively: L-Homoserine + NADP+ <=> L-Aspartate 4-semialdehyde + NADPH + H+ (R01775, EC 1.1.1.3). Catalysed by homoserine dehydrogenase: Ta1179.
(4) L-Homoserine => O-Phospho-L-homoserine. ATP + L-Homoserine <=> ADP + O-Phospho-L-homoserine (R01771, EC 2.7.1.39). Catalysed by homoserine kinase: Ta0530.
(5) O-Phospho-L-homoserine => L-Threonine. O-Phospho-L-homoserine + H2O <=> L-Threonine + Orthophosphate (R01466, EC 4.2.3.1). Catalysed by threonine synthase: Ta0026, Ta0495.

[Pentose phosphate pathway, non-oxidative phase, fructose-6P => ribose-5P (module M00007, complete in this genome)]
(1) D-Fructose 6-phosphate + D-Glyceraldehyde 3-phosphate <=> D-Erythrose 4-phosphate + D-Xylulose 5-phosphate (R01067, EC 2.2.1.1). Catalysed by transketolase: Ta0617, Ta0618.
(2) D-Erythrose 4-phosphate + D-Fructose 6-phosphate <=> Sedoheptulose 7-phosphate + D-Glyceraldehyde 3-phosphate. Sedoheptulose 7-phosphate + D-Glyceraldehyde 3-phosphate <=> D-Erythrose 4-phosphate + D-Fructose 6-phosphate (R08575, EC 2.2.1.2). Catalysed by transaldolase: Ta0616.
(3) Sedoheptulose 7-phosphate + D-Glyceraldehyde 3-phosphate <=> D-Ribose 5-phosphate + D-Xylulose 5-phosphate (R01641, EC 2.2.1.1). Catalysed by transketolase: Ta0617, Ta0618.
(4) D-Xylulose 5-phosphate <=> D-Ribulose 5-phosphate. D-Ribulose 5-phosphate <=> D-Xylulose 5-phosphate (R01529, EC 5.1.3.1). Catalysed by ribulose-phosphate 3-epimerase: Ta1315.
(5) D-Ribulose 5-phosphate <=> D-Ribose 5-phosphate. D-Ribose 5-phosphate <=> D-Ribulose 5-phosphate (R01056, EC 5.3.1.6). Catalysed by ribose 5-phosphate isomerase A: Ta0878.

[Citrate cycle, first carbon oxidation, oxaloacetate => 2-oxoglutarate (module M00010, complete in this genome)]
(1) Oxaloacetate + Acetyl-CoA => Citrate. Citrate + CoA <=> Acetyl-CoA + H2O + Oxaloacetate (R00351, EC 2.3.3.1). Catalysed by citrate synthase: Ta0169, Ta0819.
(2) Citrate => Isocitrate. Citrate <=> cis-Aconitate + H2O (R01325, EC 4.2.1.3). Catalysed by aconitate hydratase A / 2-methylisocitrate dehydratase: Ta0112. Then: Isocitrate <=> cis-Aconitate + H2O (R01900, EC 4.2.1.3). Catalysed by aconitate hydratase A / 2-methylisocitrate dehydratase: Ta0112. Alternatively: Citrate <=> Isocitrate (R01324, EC 4.2.1.3). Catalysed by aconitate hydratase A / 2-methylisocitrate dehydratase: Ta0112.
(3) Isocitrate => 2-Oxoglutarate. Isocitrate + NADP+ <=> Oxalosuccinate + NADPH + H+ (R01899, EC 1.1.1.42). Catalysed by isocitrate dehydrogenase: Ta0117. Then: Oxalosuccinate <=> 2-Oxoglutarate + CO2 (R00268, EC 1.1.1.42). Catalysed by isocitrate dehydrogenase: Ta0117. Alternatively: Isocitrate + NADP+ <=> 2-Oxoglutarate + CO2 + NADPH + H+ (R00267, EC 1.1.1.42). Catalysed by isocitrate dehydrogenase: Ta0117.

[Arginine biosynthesis, ornithine => arginine (module M00844, complete in this genome)]
(1) Carbamoyl phosphate + L-Ornithine => L-Citrulline. Carbamoyl phosphate + L-Ornithine <=> Orthophosphate + L-Citrulline (R01398, EC 2.1.3.3). Catalysed by ornithine carbamoyltransferase: Ta1330.
(2) L-Citrulline + L-Aspartate => N-(L-Arginino)succinate. ATP + L-Citrulline + L-Aspartate <=> AMP + Diphosphate + N-(L-Arginino)succinate (R01954, EC 6.3.4.5). Catalysed by argininosuccinate synthase: Ta0650.
(3) N-(L-Arginino)succinate => L-Arginine + Fumarate. N-(L-Arginino)succinate <=> Fumarate + L-Arginine (R01086, EC 4.3.2.1). Catalysed by argininosuccinate lyase: Ta0649.

[Methionine biosynthesis, aspartate => homoserine => methionine (module M00017, partly present)]
(1) L-Aspartate => 4-Phospho-L-aspartate. Reaction R00480 (Ta0364), as in step 1 of module M00018.
(2) 4-Phospho-L-aspartate => L-Aspartate 4-semialdehyde. Reaction R02291 (Ta0363), as in step 2 of module M00018.
(3) L-Aspartate 4-semialdehyde => L-Homoserine. Reaction R01773 (Ta1179), as in step 3 of module M00018. Alternatively: Reaction R01775 (Ta1179), as in step 3 of module M00018.
(4) L-Homoserine => O-Succinyl-L-homoserine. Reaction R01777. No gene is listed for this step.
(5) O-Succinyl-L-homoserine => L-Cystathionine. O-Succinyl-L-homoserine + L-Cysteine <=> L-Cystathionine + Succinate (R03260, EC 2.5.1.48). Catalysed by cystathionine gamma-synthase: Ta0531.
(6) From the product of step 3: L-Homoserine => O-Phospho-L-homoserine. Reaction R01771 (Ta0530), as in step 4 of module M00018.
(7) O-Phospho-L-homoserine => L-Cystathionine. Reaction R13363. No gene is listed for this step.
(8) L-Cystathionine => L-Homocysteine. Reaction R01286. No gene is listed for this step.
(9) L-Homocysteine => L-Methionine. 5-Methyltetrahydropteroyltri-L-glutamate + L-Homocysteine <=> Tetrahydropteroyltri-L-glutamate + L-Methionine (R04405, EC 2.1.1.14). Catalysed by 5-methyltetrahydropteroyltriglutamate--homocysteine methyltransferase: Ta0977, Ta0978.

[Shikimate pathway, phosphoenolpyruvate + erythrose-4P => chorismate (module M00022, partly present)]
(1) Phosphoenolpyruvate + D-Erythrose 4-phosphate => 2-Dehydro-3-deoxy-D-arabino-heptonate 7-phosphate. Phosphoenolpyruvate + D-Erythrose 4-phosphate + H2O <=> 2-Dehydro-3-deoxy-D-arabino-heptonate 7-phosphate + Orthophosphate (R01826, EC 2.5.1.54). Catalysed by 3-deoxy-7-phosphoheptulonate synthase: Ta0247.
(2) 2-Dehydro-3-deoxy-D-arabino-heptonate 7-phosphate => 3-Dehydroquinate. 2-Dehydro-3-deoxy-D-arabino-heptonate 7-phosphate <=> 3-Dehydroquinate + Orthophosphate (R03083, EC 4.2.3.4). Catalysed by 3-dehydroquinate synthase: Ta0285.
(3) 3-Dehydroquinate => 3-Dehydroshikimate. 3-Dehydroquinate <=> 3-Dehydroshikimate + H2O (R03084, EC 4.2.1.10). Catalysed by 3-dehydroquinate dehydratase I: Ta0116.
(4) 3-Dehydroshikimate => Shikimate. Reaction R02413. No gene is listed for this step.
(5) Shikimate => Shikimate 3-phosphate. ATP + Shikimate <=> ADP + Shikimate 3-phosphate (R02412, EC 2.7.1.71). Catalysed by shikimate kinase: Ta0283.
(6) Shikimate 3-phosphate => 5-O-(1-Carboxyvinyl)-3-phosphoshikimate. Phosphoenolpyruvate + Shikimate 3-phosphate <=> Orthophosphate + 5-O-(1-Carboxyvinyl)-3-phosphoshikimate (R03460, EC 2.5.1.19). Catalysed by 3-phosphoshikimate 1-carboxyvinyltransferase: Ta0282.
(7) 5-O-(1-Carboxyvinyl)-3-phosphoshikimate => Chorismate. 5-O-(1-Carboxyvinyl)-3-phosphoshikimate <=> Chorismate + Orthophosphate (R01714, EC 4.2.3.5). Catalysed by chorismate synthase: Ta0824.

[Further reactions]
- Pyruvate => (S)-2-Acetolactate. (S)-2-Acetolactate + CO2 <=> 2 Pyruvate (R00226, EC 2.2.1.6). Catalysed by acetolactate synthase I/II/III large subunit: Ta0691.
- 2-Oxobutanoate => (S)-2-Aceto-2-hydroxybutanoate. Pyruvate + 2-Oxobutanoate <=> (S)-2-Aceto-2-hydroxybutanoate + CO2 (R08648, EC 2.2.1.6). Catalysed by acetolactate synthase I/II/III large subunit: Ta0691.
- meso-2,6-Diaminoheptanedioate => L-Lysine. meso-2,6-Diaminoheptanedioate <=> L-Lysine + CO2 (R00451, EC 4.1.1.20). Catalysed by diaminopimelate decarboxylase: Ta0788.
- N-Succinyl-LL-2,6-diaminoheptanedioate => LL-2,6-Diaminoheptanedioate. N-Succinyl-LL-2,6-diaminoheptanedioate + H2O <=> Succinate + LL-2,6-Diaminoheptanedioate (R02734, EC 3.5.1.18). Catalysed by succinyl-diaminopimelate desuccinylase: Ta0934.
- L-Threonine => 2-Oxobutanoate. L-Threonine <=> 2-Oxobutanoate + Ammonia (R00996, EC 4.3.1.19). Catalysed by threonine dehydratase: Ta0113.
- L-Methionine => S-Adenosyl-L-methionine. Orthophosphate + Diphosphate + S-Adenosyl-L-methionine <=> ATP + L-Methionine + H2O (R00177, EC 2.5.1.6). Catalysed by S-adenosylmethionine synthetase: Ta0059.
- L-Cystathionine => L-Cysteine. L-Cystathionine + H2O <=> L-Cysteine + Ammonia + 2-Oxobutanoate (R01001, EC 4.4.1.1). Catalysed by cystathionine gamma-lyase: Ta0080.
- D-Fructose 1,6-bisphosphate <=> D-Glyceraldehyde 3-phosphate. D-Fructose 1,6-bisphosphate <=> Glycerone phosphate + D-Glyceraldehyde 3-phosphate (R01068, EC 4.1.2.13). Catalysed by fructose 1,6-bisphosphate aldolase/phosphatase: Ta1428.
- (S)-1-Pyrroline-5-carboxylate => L-Proline. L-Proline + NADP+ <=> (S)-1-Pyrroline-5-carboxylate + NADPH + H+ (R01251, EC 1.5.1.2). Catalysed by pyrroline-5-carboxylate reductase: Ta0139.
- O-Phospho-L-serine => L-Serine. O-Phospho-L-serine + H2O <=> L-Serine + Orthophosphate (R00582, EC 3.1.3.3). Catalysed by phosphoserine phosphatase: Ta0936.
- Prephenate => Phenylpyruvate. Prephenate <=> Phenylpyruvate + H2O + CO2 (R01373, EC 4.2.1.51). Catalysed by prephenate dehydratase: Ta0915.
- Phenylpyruvate => L-Phenylalanine. L-Phenylalanine + 2-Oxoglutarate <=> Phenylpyruvate + L-Glutamate (R00694, EC 2.6.1.1). Catalysed by aspartate aminotransferase: Ta0529.
- 3-(4-Hydroxyphenyl)pyruvate => L-Tyrosine. L-Tyrosine + 2-Oxoglutarate <=> 3-(4-Hydroxyphenyl)pyruvate + L-Glutamate (R00734, EC 2.6.1.1). Catalysed by aspartate aminotransferase: Ta0529.
- L-Arogenate => L-Phenylalanine. L-Arogenate <=> L-Phenylalanine + H2O + CO2 (R00691, EC 4.2.1.51). Catalysed by prephenate dehydratase: Ta0915.
- O-Acetyl-L-serine + Hydrogen sulfide => L-Cysteine. O-Acetyl-L-serine + Hydrogen sulfide <=> L-Cysteine + Acetate (R00897, EC 2.5.1.47). Catalysed by cysteine synthase: Ta0535.
- D-Ribose 5-phosphate => 5-Phospho-alpha-D-ribose 1-diphosphate. ATP + D-Ribose 5-phosphate <=> AMP + 5-Phospho-alpha-D-ribose 1-diphosphate (R01049, EC 2.7.6.1). Catalysed by ribose-phosphate pyrophosphokinase: Ta0119.
- L-Aspartate <=> Oxaloacetate. L-Aspartate + 2-Oxoglutarate <=> Oxaloacetate + L-Glutamate (R00355, EC 2.6.1.1). Catalysed by aspartate aminotransferase: Ta0529.
- L-Aspartate => L-Asparagine. ATP + L-Aspartate + L-Glutamine + H2O <=> AMP + Diphosphate + L-Asparagine + L-Glutamate (R00578, EC 6.3.5.4). Catalysed by asparagine synthase (glutamine-hydrolysing): Ta0315.
- L-Glutamate => L-Glutamine. ATP + L-Glutamate + Ammonia <=> ADP + Orthophosphate + L-Glutamine (R00253, EC 6.3.1.2). Catalysed by glutamine synthetase: Ta1498.
- L-Glutamine => L-Glutamate. 2 L-Glutamate + NADP+ <=> L-Glutamine + 2-Oxoglutarate + NADPH + H+ (R00114, EC 1.4.1.13). Catalysed by glutamate synthase (NADPH) small chain: Ta0414.
- Glycine <=> L-Serine. 5,10-Methylenetetrahydrofolate + Glycine + H2O <=> Tetrahydrofolate + L-Serine (R00945, EC 2.1.2.1). Catalysed by glycine hydroxymethyltransferase: Ta0811, Ta1509.
- L-Serine => Pyruvate. L-Serine <=> Pyruvate + Ammonia (R00220, EC 4.3.1.19). Catalysed by threonine dehydratase: Ta0113.
- (S)-1-Pyrroline-5-carboxylate => L-Proline. L-Proline + NAD+ <=> (S)-1-Pyrroline-5-carboxylate + NADH + H+ (R01248, EC 1.5.1.2). Catalysed by pyrroline-5-carboxylate reductase: Ta0139.
- O-Phospho-L-serine => L-Cysteine. O-Phospho-L-serine + Hydrogen sulfide <=> L-Cysteine + Orthophosphate (R07274, EC 2.5.1.47). Catalysed by cysteine synthase: Ta0535.

[Modules complete in this genome]
- Tryptophan biosynthesis, chorismate => tryptophan (M00023)
- Citrate cycle, first carbon oxidation, oxaloacetate => 2-oxoglutarate (M00010)
- Glycolysis, core module involving three-carbon compounds (M00002)
- PRPP biosynthesis, ribose-5P => PRPP (M00005)
- Pentose phosphate pathway, non-oxidative phase, fructose-6P => ribose-5P (M00007)
- Threonine biosynthesis, aspartate => homoserine => threonine (M00018)
- Arginine biosynthesis, ornithine => arginine (M00844)
